Result_E_coli_K12_iJO1366 (ankueken/SCC): Unassigned
Organism: Escherichia coli str. K-12 substr. MG1655
10 reactions and 17 genes.

- ATP + H2O => ADP + H+ + Phosphate in the cytosol. ATP maintenance requirement (EC 3.6.1.15, 3.6.1.3, 3.6.1.5), no gene assigned.
- ATP + CO2 + Ammonium <=> ADP + Carbamoyl phosphate + 2 H+ in the cytosol. Carbamate kinase (EC 2.7.2.2), encoded by ybcF [b0521] or yahI [b0323] or yqeA [b2874].
- 2 flavodoxin semi oxidized + Nicotinamide adenine dinucleotide phosphate - reduced => 2 Flavodoxin reduced + H+ + Nicotinamide adenine dinucleotide phosphate in the cytosol. flavodoxin reductase (NADPH), encoded by (fldA [b0684] and fpr [b3924]) or (fldB [b2895] and fpr [b3924]).
- glutaredoxin (oxidized) + 2 Reduced glutathione => glutaredoxin (reduced) + Oxidized glutathione in the cytosol. glutaredoxin reductase (EC 1.8.4.2), encoded by grxB [b1064] or grxC [b3610] or grxD [b1654] or grxA [b0849].
- 2 Reduced glutathione + Hydrogen peroxide => Oxidized glutathione + 2 H2O in the cytosol. glutathione peridoxase (EC 1.11.1.9), encoded by btuE [b1710].
- CO2 + H2O <=> H+ + Bicarbonate in the cytosol. HCO3 equilibration reaction (EC 4.2.1.1), encoded by can [b0126] or cynT [b0339].
- Oxalureate + Phosphate => Carbamoyl phosphate + Oxamate in the cytosol. oxamate transcarbamoylase (EC 2.1.3.5), no gene assigned.
- H2O + Phosphonate => H2 + Phosphate in the periplasm. Phosphonate hydrogenase (periplasm), encoded by phoA [b0383].
- Hydrogen peroxide + Reduced thioredoxin => 2 H2O + Oxidized thioredoxin in the cytosol. hydrogen peroxide reductase (thioredoxin) (EC 1.11.1.15, 1.11.1.16), encoded by (bcp [b2480] and trxA [b3781]) or (bcp [b2480] and trxC [b2582]) or btuE [b1710].
- 2 H2O + O2 + Urate => Allantoin + CO2 + Hydrogen peroxide in the cytosol. uricase (EC 1.7.3.3), no gene assigned.